Inositol phosphate metabolism in Furfurilactobacillus rossiae DSM 15814
Subsystem of Lactobacillus rossiae DSM 15814 (Tjmoutinho/Lactobacillus), a genome-scale metabolic model of Furfurilactobacillus rossiae DSM 15814. It holds 4 reactions and 4 genes.
The model file names no subsystems; reactions are grouped by the subsystem or pathway that their identifiers have in BiGG, VMH, KEGG or MetaCyc, so a group may be only a fragment of its pathway.

1. 1D-myo-Inositol 1-phosphate phosphohydrolase, EC 3.1.3.25
   H2O + Inositol 1-phosphate -> Phosphate + L-Inositol  (cytosol)
   Genes: 1114972_._3_._peg_._1867 or 1114972_._3_._peg_._607

2. 1D-myo-Inositol 4-phosphate phosphohydrolase, EC 3.1.3.25
   H2O + Inositol 4-phosphate -> Phosphate + L-Inositol  (cytosol)
   Genes: 1114972_._3_._peg_._1867 or 1114972_._3_._peg_._607

3. 2,4,6/3,5-Pentahydroxycyclohexanone hydro-lyase, EC 4.2.1.44
   2-Inosose -> H2O + DKDI  (cytosol)
   Genes: 1114972_._3_._peg_._1243

4. 3D-(3,5/4)-Trihydroxycyclohexane-1,2-dione acylhydrolase (decyclizing), EC 3.7.1.-, 3.7.1.22
   H2O + DKDI -> H+ + 5-Deoxy glucuronic acid  (cytosol)
   Genes: 1114972_._3_._peg_._1821

Genes: 1114972_._3_._peg_._1867, 1114972_._3_._peg_._607, 1114972_._3_._peg_._1243, 1114972_._3_._peg_._1821